A KEGG organism pathway
Organism: Corynebacterium diphtheriae CDCE 8392 (Prokaryotes > Bacteria > Actinomycetota > Corynebacterium)
Projected from a reference pathway through KEGG orthologs, so not all of it need apply to this organism.

Reaction sequence 1:
1) Phosphoenolpyruvate + D-Erythrose 4-phosphate => 2-Dehydro-3-deoxy-D-arabino-heptonate 7-phosphate. Phosphoenolpyruvate + D-Erythrose 4-phosphate + H2O <=> 2-Dehydro-3-deoxy-D-arabino-heptonate 7-phosphate + Orthophosphate (R01826, EC 2.5.1.54). Catalysed by 3-deoxy-7-phosphoheptulonate synthase: aroG (CDCE8392_1523).
2) 2-Dehydro-3-deoxy-D-arabino-heptonate 7-phosphate => 3-Dehydroquinate. 2-Dehydro-3-deoxy-D-arabino-heptonate 7-phosphate <=> 3-Dehydroquinate + Orthophosphate (R03083, EC 4.2.3.4). Catalysed by 3-dehydroquinate synthase: aroB (CDCE8392_1244).
3) 3-Dehydroquinate <=> 3-Dehydroshikimate. 3-Dehydroquinate <=> 3-Dehydroshikimate + H2O (R03084, EC 4.2.1.10). Catalysed by 3-dehydroquinate dehydratase II: aroD (CDCE8392_1243).
4) 3-Dehydroshikimate <=> Shikimate. Shikimate + NADP+ <=> 3-Dehydroshikimate + NADPH + H+ (R02413, EC 1.1.1.25). Catalysed by shikimate dehydrogenase: CDCE8392_0912.
5) Shikimate => Shikimate 3-phosphate. ATP + Shikimate <=> ADP + Shikimate 3-phosphate (R02412, EC 2.7.1.71). Catalysed by shikimate kinase: aroK (CDCE8392_1245).
6) Shikimate 3-phosphate <=> 5-O-(1-Carboxyvinyl)-3-phosphoshikimate. Phosphoenolpyruvate + Shikimate 3-phosphate <=> Orthophosphate + 5-O-(1-Carboxyvinyl)-3-phosphoshikimate (R03460, EC 2.5.1.19). Catalysed by 3-phosphoshikimate 1-carboxyvinyltransferase: aroA (CDCE8392_0654).
7) 5-O-(1-Carboxyvinyl)-3-phosphoshikimate => Chorismate. 5-O-(1-Carboxyvinyl)-3-phosphoshikimate <=> Chorismate + Orthophosphate (R01714, EC 4.2.3.5). Catalysed by chorismate synthase: aroC (CDCE8392_1246).

Reaction sequence 2:
1) Chorismate => Anthranilate. Chorismate + Ammonia <=> Anthranilate + Pyruvate + H2O (R00985, EC 4.1.3.27). Catalysed by anthranilate synthase component I: trpE (CDCE8392_2242); anthranilate synthase component II: trpG (CDCE8392_2243). Alternatively: Chorismate + L-Glutamine <=> Anthranilate + Pyruvate + L-Glutamate (R00986, EC 4.1.3.27). Catalysed by anthranilate synthase component I: trpE; anthranilate synthase component II: trpG.
2) Anthranilate <=> N-(5-Phospho-D-ribosyl)anthranilate. N-(5-Phospho-D-ribosyl)anthranilate + Diphosphate <=> Anthranilate + 5-Phospho-alpha-D-ribose 1-diphosphate (R01073, EC 2.4.2.18). Catalysed by anthranilate phosphoribosyltransferase: trpD (CDCE8392_2244).
3) N-(5-Phospho-D-ribosyl)anthranilate <=> 1-(2-Carboxyphenylamino)-1-deoxy-D-ribulose 5-phosphate (R03509, EC 5.3.1.24). Catalysed by indole-3-glycerol phosphate synthase / phosphoribosylanthranilate isomerase: trpC1 (CDCE8392_2245); phosphoribosyl isomerase A: hisA (CDCE8392_1468).
4) 1-(2-Carboxyphenylamino)-1-deoxy-D-ribulose 5-phosphate <=> Indoleglycerol phosphate. 1-(2-Carboxyphenylamino)-1-deoxy-D-ribulose 5-phosphate <=> Indoleglycerol phosphate + CO2 + H2O (R03508, EC 4.1.1.48). Catalysed by indole-3-glycerol phosphate synthase: trpC2 (CDCE8392_1463); indole-3-glycerol phosphate synthase / phosphoribosylanthranilate isomerase: trpC1.
5) Indoleglycerol phosphate <=> L-Tryptophan. L-Serine + Indoleglycerol phosphate <=> L-Tryptophan + D-Glyceraldehyde 3-phosphate + H2O (R02722, EC 4.2.1.20). Catalysed by tryptophan synthase alpha chain: trpA (CDCE8392_2250); tryptophan synthase beta chain: trpB1 (CDCE8392_2241), trpB2 (CDCE8392_2249).

Reaction sequence 3:
1) Chorismate <=> Prephenate (R01715, EC 5.4.99.5). Catalysed by chorismate mutase: CDCE8392_0746.
2) Prephenate => Phenylpyruvate. Prephenate <=> Phenylpyruvate + H2O + CO2 (R01373, EC 4.2.1.51). Catalysed by prephenate dehydratase: pheA (CDCE8392_2137).
3) Phenylpyruvate <=> L-Phenylalanine. L-Phenylalanine + 2-Oxoglutarate <=> Phenylpyruvate + L-Glutamate (R00694, EC 2.6.1.9). Catalysed by histidinol-phosphate aminotransferase: CDCE8392_0135, hisC (CDCE8392_1473), CDCE8392_1577.

Reaction sequence 4:
1) Chorismate <=> Prephenate. Reaction R01715 (CDCE8392_0746), as in step 1 of reaction sequence 3.
2) Prephenate <=> 3-(4-Hydroxyphenyl)pyruvate. Prephenate + NAD+ <=> 3-(4-Hydroxyphenyl)pyruvate + CO2 + NADH + H+ (R01728, EC 1.3.1.12). Catalysed by prephenate dehydrogenase: tyrA (CDCE8392_0200).
3) 3-(4-Hydroxyphenyl)pyruvate <=> L-Tyrosine. L-Tyrosine + 2-Oxoglutarate <=> 3-(4-Hydroxyphenyl)pyruvate + L-Glutamate (R00734, EC 2.6.1.9). Catalysed by histidinol-phosphate aminotransferase: CDCE8392_0135, hisC, CDCE8392_1577.

Further reactions:
- L-Arogenate => L-Phenylalanine. L-Arogenate <=> L-Phenylalanine + H2O + CO2 (R00691, EC 4.2.1.51). Catalysed by prephenate dehydratase: pheA.
- Indoleglycerol phosphate <=> Indole. Indoleglycerol phosphate <=> Indole + D-Glyceraldehyde 3-phosphate (R02340, EC 4.2.1.20). Catalysed by tryptophan synthase alpha chain: trpA; tryptophan synthase beta chain: trpB1, trpB2.
- Indole => L-Tryptophan. L-Serine + Indole <=> L-Tryptophan + H2O (R00674, EC 4.2.1.20). Catalysed by tryptophan synthase alpha chain: trpA; tryptophan synthase beta chain: trpB1, trpB2.

Name of this pathway: Phenylalanine, tyrosine and tryptophan biosynthesis - Corynebacterium diphtheriae CDCE 8392
KEGG pathway cdd00400
Class: Metabolism > Amino acid metabolism

Modules complete in this genome:
- Shikimate pathway, phosphoenolpyruvate + erythrose-4P => chorismate (M00022)
- Tryptophan biosynthesis, chorismate => tryptophan (M00023)
